Arginine and proline metabolism in Pseudomonas fluorescens (strain Pf0-1)
Subsystem of Path2Models BMID000000141144, a genome-scale metabolic model of Pseudomonas fluorescens (strain Pf0-1). It holds 72 reactions and 162 genes.
The model assigns no subsystems; reactions are grouped by the KEGG pathway of their KEGG reaction, so a group may be only a fragment of its pathway. Arrows are two-way because the pipeline did not curate directions.

1. L-Glutamate:ammonia ligase (ADP-forming), EC 6.3.1.2
   H(+) + L-glutamine zwitterion + ADP + phosphate ⇌ NH4(+) + ATP + L-glutamate  (intracellular)
   Genes: Pfl01_0344 or Pfl01_2057 or Pfl01_2122 or Pfl01_2143 or Pfl01_2828 or Pfl01_4259 or Pfl01_5407 or Pfl01_5408 or Pfl01_1917 or Pfl01_3373 or MetaCyc_GJBD_2096_MONOMER or MetaCyc_GJBD_352_MONOMER or MetaCyc_GJBD_2161_MONOMER or MetaCyc_GJBD_2182_MONOMER or MetaCyc_GJBD_2874_MONOMER or MetaCyc_GJBD_4319_MONOMER or MetaCyc_GJBD_5496_MONOMER or MetaCyc_GJBD_5497_MONOMER
   KEGG R00253

2. L-glutamate:NAD+ oxidoreductase (deaminating), EC 1.4.1.2, 1.4.1.3, 1.4.1.4
   H2O + NAD(+) + L-glutamate ⇌ H(+) + NADH(2-) + NH4(+) + 2-oxoglutarate  (intracellular)
   Genes: Pfl01_3206 or Pfl01_4874 or Pfl01_0413 or Pfl01_0414 or Pfl01_3442 or MetaCyc_GJBD_3254_MONOMER
   KEGG R00243

3. L-Glutamate:NADP+ oxidoreductase (deaminating), EC 1.4.1.13, 1.4.1.2, 1.4.1.3, 1.4.1.4
   H2O + NADP(+) + L-glutamate ⇌ H(+) + NH4(+) + 2-oxoglutarate + NADPH  (intracellular)
   Genes: Pfl01_4874 or Pfl01_0413 or Pfl01_0414 or Pfl01_3206 or Pfl01_3442 or MetaCyc_GJBD_421_MONOMER or MetaCyc_GJBD_422_MONOMER or MetaCyc_GJBD_4953_MONOMER
   KEGG R00248

4. N2-Acetyl-L-ornithine:2-oxoglutarate aminotransferase, EC 2.6.1.11
   2-oxoglutarate + N(2)-acetyl-L-ornithine zwitterion ⇌ 2-acetamido-5-oxopentanoate + L-glutamate  (intracellular)
   Genes: Pfl01_4285 or Pfl01_4636 or Pfl01_5164 or MetaCyc_GJBD_4350_MONOMER or MetaCyc_GJBD_4703_MONOMER
   KEGG R02283

5. N-acetyl-L-glutamate-5-semialdehyde:NADP+ 5-oxidoreductase (phosphrylating), EC 1.2.1.38
   H(+) + N-acetyl-L-gamma-glutamyl phosphate(3-) + NADPH ⇌ 2-acetamido-5-oxopentanoate + NADP(+) + phosphate  (intracellular)
   Genes: Pfl01_5102 or MetaCyc_GJBD_5190_MONOMER
   KEGG R03443

6. (S)-1-pyrroline-5-carboxylate:NADP+ oxidoreductase, EC 1.5.1.12
   2 H2O + (S)-1-pyrroline-5-carboxylate + NADP(+) ⇌ H(+) + NADPH + L-glutamate  (intracellular)
   Genes: Pfl01_0452 or MetaCyc_GJBD_460_MONOMER
   KEGG R00708

7. L-Glutamine amidohydrolase, EC 1.4.1.13, 1.4.7.1, 3.5.1.2, 3.5.1.38, 4.3.3.6, 6.3.5.4, 6.3.5.5
   H2O + L-glutamine zwitterion ⇌ NH4(+) + L-glutamate  (intracellular)
   Genes: Pfl01_3373 or Pfl01_1917 or Pfl01_0344 or Pfl01_2057 or Pfl01_2122 or Pfl01_2143 or Pfl01_2828 or Pfl01_4259 or Pfl01_5407 or Pfl01_5408 or MetaCyc_GJBD_4004_MONOMER or MetaCyc_GJBD_4625_MONOMER or MetaCyc_GJBD_421_MONOMER or MetaCyc_GJBD_422_MONOMER or MetaCyc_GJBD_781_MONOMER or MetaCyc_GJBD_782_MONOMER or MetaCyc_GJBD_3421_MONOMER or MetaCyc_GJBD_4154_MONOMER
   KEGG R00256

8. (S)-1-pyrroline-5-carboxylate:NAD+ oxidoreductase, EC 1.5.1.-, 1.5.1.12
   2 H2O + (S)-1-pyrroline-5-carboxylate + NAD(+) ⇌ H(+) + NADH(2-) + L-glutamate  (intracellular)
   Genes: Pfl01_0452
   KEGG R00707

9. acetyl-CoA:L-glutamate N-acetyltransferase, EC 2.1.4.1, 2.3.1.1
   H(+) + CoA + N-acetyl-L-glutamate(2-) ⇌ acetyl-CoA(4-) + L-glutamate  (intracellular)
   Genes: Pfl01_4427 or Pfl01_5419 or MetaCyc_GJBD_5508_MONOMER
   KEGG R00259

10. N2-Acetyl-L-ornithine:L-glutamate N-acetyltransferase, EC 2.3.1.35
   L-ornithinium(1+) + N-acetyl-L-glutamate(2-) ⇌ N(2)-acetyl-L-ornithine zwitterion + L-glutamate  (intracellular)
   Genes: Pfl01_4427 or Pfl01_3269 or Pfl01_5420 or MetaCyc_GJBD_4493_MONOMER
   KEGG R02282

11. N2-Acetyl-L-ornithine amidohydrolase, EC 3.5.1.14, 3.5.1.16
   H2O + N(2)-acetyl-L-ornithine zwitterion ⇌ L-ornithinium(1+) + acetate  (intracellular)
   Genes: Pfl01_3269 or Pfl01_5420 or Pfl01_4427 or MetaCyc_GJBD_3317_MONOMER or MetaCyc_GJBD_5509_MONOMER
   KEGG R00669

12. Carbamoyl-phosphate:L-ornithine carbamoyltransferase, EC 2.1.3.3
   H(+) + L-citrulline zwitterion + phosphate ⇌ L-ornithinium(1+) + carbamoyl phosphate(2-)  (intracellular)
   Genes: Pfl01_4387 or Pfl01_4527 or MetaCyc_GJBD_4452_MONOMER or MetaCyc_GJBD_4593_MONOMER
   KEGG R01398

13. L-ornithine carboxy-lyase (putrescine-forming), EC 4.1.1.17
   H(+) + L-ornithinium(1+) ⇌ putrescine + CO(2)  (intracellular)
   Genes: Pfl01_0801 or MetaCyc_GJBD_819_MONOMER or MetaCyc_GJBD_2227_MONOMER
   KEGG R00670

14. Urea amidohydrolase, EC 3.5.1.5
   2 H(+) + urea + H2O ⇌ CO(2) + 2 NH4(+)  (intracellular)
   Genes: Pfl01_0580 or Pfl01_0581 or Pfl01_0584 or MetaCyc_GJBD_590_MONOMER or MetaCyc_GJBD_591_MONOMER or MetaCyc_GJBD_594_MONOMER
   KEGG R00131

15. ATP:carbamate phosphotransferase, EC 2.7.2.2
   2 H(+) + carbamoyl phosphate(2-) + ADP ⇌ CO(2) + NH4(+) + ATP  (intracellular)
   Genes: Pfl01_4388 or MetaCyc_GJBD_4453_MONOMER
   KEGG R00150

16. S-adenosyl-L-methionine carboxy-lyase [(5-deoxy-5-adenosyl)(3-aminopropyl)methylsulfonium-forming], EC 4.1.1.50
   H(+) + S-adenosyl-L-methionine ⇌ CO(2) + S-adenosylmethioninaminium  (intracellular)
   Genes: Pfl01_5109 or MetaCyc_GJBD_5197_MONOMER
   KEGG R00178

17. S-adenosylmethioninamine:putrescine 3-aminopropyltransferase, EC 2.5.1.16
   H(+) + spermidine(3+) + 5'-S-methyl-5'-thioadenosine ⇌ putrescine + S-adenosylmethioninaminium  (intracellular)
   Genes: Pfl01_1732 or MetaCyc_GJBD_1759_MONOMER
   KEGG R01920

18. S-adenosylmethioninamine:spermidine 3-aminopropyltransferase, EC 2.5.1.16, 2.5.1.22
   H(+) + 5'-S-methyl-5'-thioadenosine + spermine(4+) ⇌ spermidine(3+) + S-adenosylmethioninaminium  (intracellular)
   Genes: Pfl01_1732 or MetaCyc_GJBD_1759_MONOMER
   KEGG R02869

19. Agmatine amidinohydrolase, EC 3.5.3.11
   H2O + agmatinium(2+) ⇌ urea + putrescine  (intracellular)
   Genes: Pfl01_2576 or MetaCyc_GJBD_1480_MONOMER or MetaCyc_GJBD_2622_MONOMER
   KEGG R01157

20. N-Carbamoylputrescine amidohydrolase, EC 3.5.1.53
   2 H(+) + N-carbamoylputrescinium(1+) + H2O ⇌ putrescine + CO(2) + NH4(+)  (intracellular)
   Genes: Pfl01_2371 or MetaCyc_GJBD_2416_MONOMER
   KEGG R01152

21. L-arginine carboxy-lyase (agmatine-forming), EC 4.1.1.19
   H(+) + L-argininium(1+) ⇌ CO(2) + agmatinium(2+)  (intracellular)
   Genes: Pfl01_0627 or Pfl01_2188 or MetaCyc_GJBD_637_MONOMER
   KEGG R00566

22. Agmatine iminohydrolase, EC 3.5.3.12
   H2O + agmatinium(2+) ⇌ N-carbamoylputrescinium(1+) + NH4(+)  (intracellular)
   Genes: Pfl01_0291 or Pfl01_2154 or Pfl01_2370 or Pfl01_2373 or MetaCyc_GJBD_297_MONOMER
   KEGG R01416

23. 4-Guanidinobutanamide amidohydrolase, EC 3.5.1.4
   H2O + 4-guanidiniumylbutanamide(1+) ⇌ 4-guanidinobutanoic acid zwitterion + NH4(+)  (intracellular)
   Genes: Pfl01_1293 or Pfl01_3257 or MetaCyc_GJBD_1314_MONOMER or MetaCyc_GJBD_1359_MONOMER or MetaCyc_GJBD_3305_MONOMER
   KEGG R03180

24. 4-Guanidinobutanal:NAD+ 1-oxidoreductase, EC 1.2.1.54
   2 H(+) + NADH(2-) + 4-guanidinobutanoic acid zwitterion ⇌ 4-guanidiniumylbutanal + H2O + NAD(+)  (intracellular)
   Genes: Pfl01_5534
   KEGG R03177

25. L-Proline:NAD+ 5-oxidoreductase, EC 1.5.1.2, 1.5.99.8
   H(+) + H(+) + NADH(2-) + (S)-1-pyrroline-5-carboxylate ⇌ L-proline + NAD(+)  (intracellular)
   Genes: Pfl01_5320 or Pfl01_0452
   KEGG R01248

26. trans-4-Hydroxy-L-proline:NAD+ 5-oxidoreductase, EC 1.5.1.12, 1.5.1.2
   H(+) + H(+) + NADH(2-) + 1-pyrroline-3-hydroxy-5-carboxylate ⇌ NAD(+) + trans-4-hydroxy-L-proline zwitterion  (intracellular)
   Genes: Pfl01_5320
   KEGG R03291

27. trans-4-Hydroxy-L-proline:NADP+ 5-oxidoreductase, EC 1.5.1.12, 1.5.1.2
   H(+) + H(+) + NADPH + 1-pyrroline-3-hydroxy-5-carboxylate ⇌ NADP(+) + trans-4-hydroxy-L-proline zwitterion  (intracellular)
   Genes: Pfl01_5320
   KEGG R03293

28. trans-4-Hydroxy-L-proline 2-epimerase, EC 5.1.1.8
   cis-4-hydroxy-D-proline zwitterion ⇌ trans-4-hydroxy-L-proline zwitterion  (intracellular)
   Genes: Pfl01_2308
   KEGG R03296

29. trans-4-Hydroxy-L-proline:(acceptor) oxidoreductase, EC 1.5.-.-, 1.5.1.12, 1.5.99.8
   H(+) + FADH2 + 1-pyrroline-3-hydroxy-5-carboxylate ⇌ trans-4-hydroxy-L-proline zwitterion + FAD  (intracellular)
   Genes: Pfl01_5320
   KEGG R03295

30. L-Proline:NADP+ 5-oxidoreductase, EC 1.5.1.2
   2 H(+) + (S)-1-pyrroline-5-carboxylate + NADPH ⇌ L-proline + NADP(+)  (intracellular)
   Genes: Pfl01_5320 or Pfl01_0452 or MetaCyc_GJBD_5409_MONOMER
   KEGG R01251

31. L-1-Pyrroline-3-hydroxy-5-carboxylate:NADP+ oxidoreductase, EC 1.5.1.12
   2 H2O + NADP(+) + 1-pyrroline-3-hydroxy-5-carboxylate ⇌ H(+) + 4-hydroxy-L-glutamate(1-) + NADPH  (intracellular)
   Genes: Pfl01_0452
   KEGG R04445

32. L-1-Pyrroline-3-hydroxy-5-carboxylate:NAD+ oxidoreductase, EC 1.5.1.-, 1.5.1.12
   2 H2O + NAD(+) + 1-pyrroline-3-hydroxy-5-carboxylate ⇌ H(+) + NADH(2-) + 4-hydroxy-L-glutamate(1-)  (intracellular)
   Genes: Pfl01_0452 or MetaCyc_GJBD_460_MONOMER
   KEGG R04444

33. L-erythro-4-Hydroxyglutamate:NAD+ oxidoreductase, EC 1.5.1.12, 1.5.99.8
   H2O + L-4-hydroxyglutamate semialdehyde + NAD(+) ⇌ 2 H(+) + NADH(2-) + 4-hydroxy-L-glutamate(1-)  (intracellular)
   Genes: Pfl01_0452
   KEGG R05051

34. N-succinyl-L-glutamate 5-semialdehyde:NAD+ oxidoreductase, EC 1.2.1.71
   2 H(+) + NADH(2-) + N-(3-carboxylatopropanoyl)-L-glutamate(3-) ⇌ N-succinyl-L-glutamic 5-semialdehyde(2-) + H2O + NAD(+)  (intracellular)
   Genes: Pfl01_4282 or MetaCyc_GJBD_560_MONOMER or MetaCyc_GJBD_846_MONOMER or MetaCyc_GJBD_2305_MONOMER or MetaCyc_GJBD_2350_MONOMER or MetaCyc_GJBD_2409_MONOMER or MetaCyc_GJBD_2538_MONOMER or MetaCyc_GJBD_3272_MONOMER or MetaCyc_GJBD_3321_MONOMER or MetaCyc_GJBD_3324_MONOMER or MetaCyc_GJBD_4347_MONOMER or MetaCyc_GJBD_5434_MONOMER
   KEGG R05049

35. L-Glutamate 5-semialdehyde:NAD+ oxidoreductase, EC 1.5.1.12
   H2O + L-glutamic 5-semialdehyde zwitterion + NAD(+) ⇌ 2 H(+) + NADH(2-) + L-glutamate  (intracellular)
   Genes: Pfl01_0452
   KEGG R00245

36. N-succinyl-L-glutamate amidohydrolase, EC 3.5.1.96
   succinate(2-) + L-glutamate ⇌ N-(3-carboxylatopropanoyl)-L-glutamate(3-) + H2O  (intracellular)
   Genes: Pfl01_4279 or MetaCyc_GJBD_1228_MONOMER or MetaCyc_GJBD_2104_MONOMER or MetaCyc_GJBD_4344_MONOMER or MetaCyc_GJBD_4354_MONOMER
   KEGG R00411

37. ATP:L-glutamate 5-phosphotransferase, EC 2.7.2.11
   ATP + L-glutamate ⇌ L-gamma-glutamyl phosphate(2-) + ADP  (intracellular)
   Genes: Pfl01_4857 or MetaCyc_GJBD_4936_MONOMER
   KEGG R00239

38. L-glutamate-5-semialdehyde:NADP+ 5-oxidoreductase (phosphorylating), EC 1.2.1.41
   H(+) + L-gamma-glutamyl phosphate(2-) + NADPH ⇌ L-glutamic 5-semialdehyde zwitterion + NADP(+) + phosphate  (intracellular)
   Genes: Pfl01_3372 or Pfl01_4974 or MetaCyc_GJBD_3420_MONOMER or MetaCyc_GJBD_5053_MONOMER
   KEGG R03313

39. R03314
   H(+) + H2O + (S)-1-pyrroline-5-carboxylate ⇌ L-glutamic 5-semialdehyde zwitterion  (intracellular)
   KEGG R03314

40. R07418, EC 1.2.1.-
   2 H(+) + 4-(L-gamma-glutamylamino)butanoate + NADPH ⇌ gamma-glutamyl-gamma-aminobutyraldehyde + H2O + NADP(+)  (intracellular)
   Genes: Pfl01_4933
   KEGG R07418

41. R07415, EC 1.4.3.-
   gamma-L-glutamylputrescinium(1+) + H2O + dioxygen ⇌ gamma-glutamyl-gamma-aminobutyraldehyde + NH4(+) + hydrogen peroxide  (intracellular)
   Genes: Pfl01_1909 or Pfl01_2124
   KEGG R07415

42. R07417, EC 1.2.1.-
   H(+) + H(+) + NADH(2-) + 4-(L-gamma-glutamylamino)butanoate ⇌ gamma-glutamyl-gamma-aminobutyraldehyde + H2O + NAD(+)  (intracellular)
   Genes: Pfl01_4933
   KEGG R07417

43. 4-aminobutanal:NAD+ 1-oxidoreductase, EC 1.2.1.-, 1.2.1.19, 1.2.1.3
   H2O + 4-ammoniobutanal + NAD(+) ⇌ 2 H(+) + NADH(2-) + 4-aminobutanoate  (intracellular)
   Genes: Pfl01_5534 or Pfl01_1044 or Pfl01_0550 or Pfl01_0828 or Pfl01_2261 or Pfl01_4989
   KEGG R02549

44. 4-Guanidinobutanoate amidinohydrolase, EC 3.5.3.7
   urea + 4-aminobutanoate ⇌ 4-guanidinobutanoic acid zwitterion + H2O  (intracellular)
   Genes: Pfl01_1457
   KEGG R01990

45. L-Arginine:4-aminobutanoate amidinotransferase, EC 2.1.4.1
   L-ornithinium(1+) + 4-guanidinobutanoic acid zwitterion ⇌ 4-aminobutanoate + L-argininium(1+)  (intracellular)
   Genes: Pfl01_1457
   KEGG R01989

46. 4-Aminobutyraldehyde:NAD+ oxidoreductase, EC 1.2.1.3
   H2O + 4-ammoniobutanal + NADP(+) ⇌ 2 H(+) + 4-aminobutanoate + NADPH  (intracellular)
   Genes: Pfl01_0550 or Pfl01_0828 or Pfl01_2261 or Pfl01_4989
   KEGG R01986

47. 2-(Nomega-L-arginino)succinate arginine-lyase (fumarate-forming), EC 4.3.2.1
   L-argininium(1+) + fumarate(2-) ⇌ (N(omega)-L-arginino)succinate(1-)  (intracellular)
   Genes: Pfl01_2852 or Pfl01_5489 or MetaCyc_GJBD_2898_MONOMER or MetaCyc_GJBD_5577_MONOMER
   KEGG R01086

48. L-Citrulline:L-aspartate ligase (AMP-forming), EC 6.3.4.5
   H(+) + diphosphate(3-) + AMP + (N(omega)-L-arginino)succinate(1-) ⇌ L-citrulline zwitterion + ATP + L-aspartate(1-)  (intracellular)
   Genes: Pfl01_4517 or MetaCyc_GJBD_1934_MONOMER or MetaCyc_GJBD_4583_MONOMER
   KEGG R01954

49. L-Arginine iminohydrolase, EC 3.5.3.15, 3.5.3.6
   H2O + L-argininium(1+) ⇌ NH4(+) + L-citrulline zwitterion  (intracellular)
   Genes: Pfl01_4386 or MetaCyc_GJBD_4451_MONOMER
   KEGG R00552

50. N-acetyl-L-citrulline amidohydrolase, EC 3.5.1.16, 3.5.1.-
   H2O + N-acetyl-L-citrullinate ⇌ L-citrulline zwitterion + acetate  (intracellular)
   Genes: Pfl01_3269 or Pfl01_5420 or MetaCyc_GJBD_3317_MONOMER or MetaCyc_GJBD_5509_MONOMER
   KEGG R09107

51. L-Arginine,NADPH:oxygen oxidoreductase (nitric-oxide-forming), EC 1.14.13.165, 1.14.13.39
   4 H2O + 2 L-citrulline zwitterion + 2 nitric oxide + 3 NADP(+) ⇌ H(+) + 4 dioxygen + 3 NADPH + 2 L-argininium(1+)  (intracellular)
   Genes: Pfl01_4386 or MetaCyc_GJBD_1998_MONOMER or MetaCyc_GJBD_4289_MONOMER
   KEGG R00557

52. L-arginine:pyruvate aminotransferase, EC 2.6.1.84
   pyruvate + L-argininium(1+) ⇌ 5-guanidino-2-oxopentanoate + L-alanine zwitterion  (intracellular)
   Genes: Pfl01_2905
   KEGG R08197

53. putrescine:pyruvate aminotransferase, EC 2.6.1.-
   putrescine + pyruvate ⇌ L-alanine zwitterion + 4-ammoniobutanal  (intracellular)
   Genes: Pfl01_5406
   KEGG R08714

54. succinyl-CoA:L-arginine N2-succinyltransferase, EC 2.3.1.109
   H(+) + CoA + N(2)-(3-carboxylatopropionyl)-L-arginine(1-) ⇌ L-argininium(1+) + succinyl-CoA(5-)  (intracellular)
   Genes: Pfl01_2053 or Pfl01_2054 or Pfl01_4283 or Pfl01_4284
   KEGG R00832

55. L-Arginine,NADPH:oxygen oxidoreductase (N-(omega)-hydroxyarginine-forming), EC 1.14.13.165, 1.14.13.39
   H(+) + dioxygen + NADPH + L-argininium(1+) ⇌ H(+) + N(omega)-hydroxyarginine + H2O + NADP(+)  (intracellular)
   Genes: MetaCyc_GJBD_1998_MONOMER or MetaCyc_GJBD_4289_MONOMER
   KEGG R00558

56. N-(omega)-Hydroxyarginine,NADPH:oxygen oxidoreductase (nitric-oxide-forming), EC 1.14.13.165, 1.14.13.39
   H(+) + 2 H2O + 2 L-citrulline zwitterion + 2 nitric oxide + NADP(+) ⇌ 2 H(+) + 2 N(omega)-hydroxyarginine + 2 dioxygen + NADPH  (intracellular)
   Genes: MetaCyc_GJBD_1998_MONOMER or MetaCyc_GJBD_4289_MONOMER
   KEGG R00111

57. N-Acetylputrescine:oxygen oxidoreductase(deaminating)(flavin-containing), EC 1.4.3.4
   H(+) + NH4(+) + 4-acetamidobutanal + hydrogen peroxide ⇌ H(+) + N-acetylputrescinium + H2O + dioxygen  (intracellular)
   Genes: Pfl01_2738 or Pfl01_2742 or Pfl01_5286
   KEGG R04025

58. N2-succinyl-L-arginine iminohydrolase (decarboxylating), EC 2.6.1.69, 3.5.3.23
   2 H(+) + N(2)-(3-carboxylatopropionyl)-L-arginine(1-) + 2 H2O ⇌ N(2)-succinyl-L-ornithinate(1-) + CO(2) + 2 NH4(+)  (intracellular)
   Genes: Pfl01_4281 or MetaCyc_GJBD_4346_MONOMER
   KEGG R04189

59. urea-1-carboxylate amidohydrolase, EC 3.5.1.54
   3 H(+) + urea-1-carboxylate + H2O ⇌ 2 CO(2) + 2 NH4(+)  (intracellular)
   Genes: Pfl01_1337 or MetaCyc_GJBD_1360_MONOMER or MetaCyc_GJBD_1429_MONOMER or MetaCyc_GJBD_1430_MONOMER
   KEGG R00005

60. Carbon-dioxide:ammonia ligase (ADP-forming,carbamate-phosphorylating), EC 6.3.4.16
   3 H(+) + carbamoyl phosphate(2-) + 2 ADP + phosphate ⇌ CO(2) + NH4(+) + H2O + 2 ATP  (intracellular)
   Genes: Pfl01_4388
   KEGG R00149

61. L-ornithine ammonia-lyase (cyclizing; L-proline-forming), EC 4.3.1.12
   L-ornithinium(1+) ⇌ L-proline + NH4(+)  (intracellular)
   Genes: Pfl01_0970 or MetaCyc_GJBD_989_MONOMER
   KEGG R00671

62. Creatinine iminohydrolase, EC 3.5.4.1, 3.5.4.21
   H(+) + creatinine + H2O ⇌ NH4(+) + N-methylhydantoin  (intracellular)
   Genes: Pfl01_3146 or Pfl01_3779
   KEGG R02922

63. L-proline:(acceptor) oxidoreductase, EC 1.5.99.8
   H(+) + AH2 + (S)-1-pyrroline-5-carboxylate ⇌ L-proline + an oxidized electron acceptor  (intracellular)
   Genes: Pfl01_0452 or Pfl01_5320
   KEGG R01253

64. R00135, EC 3.4.11.5
   H2O + a peptide ⇌ L-proline + a peptide  (intracellular)
   Genes: Pfl01_0371
   KEGG R00135

65. proline racemase, EC 5.1.1.4
   D-proline zwitterion ⇌ L-proline  (intracellular)
   Genes: MetaCyc_GJBD_2352_MONOMER
   KEGG R01255

66. N2-succinyl-L-ornithine:2-oxoglutarate 5-aminotransferase, EC 2.6.1.81
   N(2)-succinyl-L-ornithinate(1-) + 2-oxoglutarate ⇌ N-succinyl-L-glutamic 5-semialdehyde(2-) + L-glutamate  (intracellular)
   Genes: MetaCyc_GJBD_4350_MONOMER
   KEGG R04217

67. N4-Acetylaminobutanal:NAD+ oxidoreductase, EC 1.2.1.3
   2 H(+) + NADH(2-) + 4-acetamidobutanoate ⇌ 4-acetamidobutanal + H2O + NAD(+)  (intracellular)
   Genes: Pfl01_0550 or Pfl01_0828 or Pfl01_2261 or Pfl01_4989 or MetaCyc_GJBD_560_MONOMER or MetaCyc_GJBD_846_MONOMER or MetaCyc_GJBD_2305_MONOMER or MetaCyc_GJBD_2350_MONOMER or MetaCyc_GJBD_2409_MONOMER or MetaCyc_GJBD_2538_MONOMER or MetaCyc_GJBD_3272_MONOMER or MetaCyc_GJBD_3321_MONOMER or MetaCyc_GJBD_3324_MONOMER or MetaCyc_GJBD_5434_MONOMER or MetaCyc_GJBD_5012_MONOMER or MetaCyc_GJBD_5068_MONOMER
   KEGG R05050

68. Urea:carbon-dioxide ligase (ADP-forming), EC 6.3.4.6
   H(+) + urea-1-carboxylate + ADP + phosphate ⇌ urea + ATP + bicarbonate  (intracellular)
   Genes: Pfl01_1338
   KEGG R00774

69. Creatine amidinohydrolase, EC 3.5.3.3
   H2O + creatine zwitterion ⇌ urea + sarcosine  (intracellular)
   KEGG R01566

70. ATP:N-acetyl-L-glutamate 5-phosphotransferase, EC 2.7.2.8
   ATP + N-acetyl-L-glutamate(2-) ⇌ N-acetyl-L-gamma-glutamyl phosphate(3-) + ADP  (intracellular)
   Genes: Pfl01_5543 or MetaCyc_GJBD_5631_MONOMER
   KEGG R02649

71. D-4-Hydroxy-2-oxoglutarate glyoxylate-lyase, EC 4.1.1.3, 4.1.2.14, 4.1.3.16
   pyruvate + glyoxylate ⇌ D-4-hydroxy-2-oxoglutarate  (intracellular)
   Genes: Pfl01_4361
   KEGG R00471

72. Creatinine amidohydrolase, EC 3.5.2.10
   creatinine + H2O ⇌ creatine zwitterion  (intracellular)
   Genes: MetaCyc_GJBD_2304_MONOMER
   KEGG R01884

Genes: Pfl01_0580, Pfl01_0581, Pfl01_0584, MetaCyc_GJBD_590_MONOMER, MetaCyc_GJBD_591_MONOMER, MetaCyc_GJBD_594_MONOMER, Pfl01_4388, MetaCyc_GJBD_4453_MONOMER, Pfl01_4517, MetaCyc_GJBD_1934_MONOMER, MetaCyc_GJBD_4583_MONOMER, Pfl01_2852, Pfl01_5489, MetaCyc_GJBD_2898_MONOMER, MetaCyc_GJBD_5577_MONOMER, Pfl01_3206, Pfl01_4874, Pfl01_0413, Pfl01_0414, Pfl01_3442, MetaCyc_GJBD_3254_MONOMER, MetaCyc_GJBD_421_MONOMER, MetaCyc_GJBD_422_MONOMER, MetaCyc_GJBD_4953_MONOMER, Pfl01_0344, Pfl01_2057, Pfl01_2122, Pfl01_2143, Pfl01_2828, Pfl01_4259, Pfl01_5407, Pfl01_5408, Pfl01_1917, Pfl01_3373, MetaCyc_GJBD_2096_MONOMER, MetaCyc_GJBD_352_MONOMER, MetaCyc_GJBD_2161_MONOMER, MetaCyc_GJBD_2182_MONOMER, MetaCyc_GJBD_2874_MONOMER, MetaCyc_GJBD_4319_MONOMER, MetaCyc_GJBD_5496_MONOMER, MetaCyc_GJBD_5497_MONOMER, MetaCyc_GJBD_4004_MONOMER, MetaCyc_GJBD_4625_MONOMER, MetaCyc_GJBD_781_MONOMER, MetaCyc_GJBD_782_MONOMER, MetaCyc_GJBD_3421_MONOMER, MetaCyc_GJBD_4154_MONOMER, Pfl01_0452, MetaCyc_GJBD_460_MONOMER, Pfl01_1732, MetaCyc_GJBD_1759_MONOMER, Pfl01_5109, MetaCyc_GJBD_5197_MONOMER, Pfl01_4387, Pfl01_4527, MetaCyc_GJBD_4452_MONOMER, MetaCyc_GJBD_4593_MONOMER, Pfl01_4427, Pfl01_5419, MetaCyc_GJBD_5508_MONOMER, Pfl01_5543, MetaCyc_GJBD_5631_MONOMER, Pfl01_5102, MetaCyc_GJBD_5190_MONOMER, Pfl01_4285, Pfl01_4636, Pfl01_5164, MetaCyc_GJBD_4350_MONOMER, MetaCyc_GJBD_4703_MONOMER, Pfl01_3269, Pfl01_5420, MetaCyc_GJBD_3317_MONOMER, MetaCyc_GJBD_5509_MONOMER, MetaCyc_GJBD_4493_MONOMER, Pfl01_5320, MetaCyc_GJBD_5409_MONOMER, Pfl01_0371, Pfl01_4361, Pfl01_2905, Pfl01_5534, Pfl01_1457, Pfl01_1293, Pfl01_3257, MetaCyc_GJBD_1314_MONOMER, MetaCyc_GJBD_1359_MONOMER, MetaCyc_GJBD_3305_MONOMER, Pfl01_0627, Pfl01_2188, MetaCyc_GJBD_637_MONOMER, Pfl01_2576, MetaCyc_GJBD_1480_MONOMER, MetaCyc_GJBD_2622_MONOMER, Pfl01_0291, Pfl01_2154, Pfl01_2370, Pfl01_2373, MetaCyc_GJBD_297_MONOMER, Pfl01_2371, MetaCyc_GJBD_2416_MONOMER, Pfl01_2053, Pfl01_2054, Pfl01_4283, Pfl01_4284, Pfl01_4281, MetaCyc_GJBD_4346_MONOMER, Pfl01_4282, MetaCyc_GJBD_560_MONOMER, MetaCyc_GJBD_846_MONOMER, MetaCyc_GJBD_2305_MONOMER, MetaCyc_GJBD_2350_MONOMER, MetaCyc_GJBD_2409_MONOMER, MetaCyc_GJBD_2538_MONOMER, MetaCyc_GJBD_3272_MONOMER, MetaCyc_GJBD_3321_MONOMER, MetaCyc_GJBD_3324_MONOMER, MetaCyc_GJBD_4347_MONOMER, MetaCyc_GJBD_5434_MONOMER, Pfl01_4279, MetaCyc_GJBD_1228_MONOMER, MetaCyc_GJBD_2104_MONOMER, MetaCyc_GJBD_4344_MONOMER, MetaCyc_GJBD_4354_MONOMER, Pfl01_0801, MetaCyc_GJBD_819_MONOMER, MetaCyc_GJBD_2227_MONOMER, Pfl01_4857, MetaCyc_GJBD_4936_MONOMER, Pfl01_3372, Pfl01_4974, MetaCyc_GJBD_3420_MONOMER, MetaCyc_GJBD_5053_MONOMER, Pfl01_1909, Pfl01_2124, Pfl01_4933, Pfl01_5406, Pfl01_1044, Pfl01_0550, Pfl01_0828, Pfl01_2261, Pfl01_4989, Pfl01_2738, Pfl01_2742, Pfl01_5286, MetaCyc_GJBD_5012_MONOMER, MetaCyc_GJBD_5068_MONOMER, Pfl01_1338, Pfl01_1337, MetaCyc_GJBD_1360_MONOMER, MetaCyc_GJBD_1429_MONOMER, MetaCyc_GJBD_1430_MONOMER, Pfl01_4386, MetaCyc_GJBD_4451_MONOMER, Pfl01_0970, MetaCyc_GJBD_989_MONOMER, Pfl01_2308, Pfl01_3146, Pfl01_3779, MetaCyc_GJBD_1998_MONOMER, MetaCyc_GJBD_4289_MONOMER, MetaCyc_GJBD_2352_MONOMER, MetaCyc_GJBD_2304_MONOMER